Pathway: Nucleotide metabolism - Shimwellia blattae
KEGG pathway ebt01232
Organism: Shimwellia blattae (Prokaryotes > Bacteria > Enterobacteria > Shimwellia)
Derived from the reference map by orthology, which does not show that the pathway is active here.
Class: Pathway map

## Deoxyribonucleotide biosynthesis, ADP/GDP/CDP/UDP => dATP/dGTP/dCTP/dUTP (module M00053, complete in this genome)
Step 1: ADP => dADP. dADP + Thioredoxin disulfide + H2O <=> Thioredoxin + ADP (R02017, EC 1.17.4.1). Catalysed by ribonucleoside-diphosphate reductase alpha chain: nrdE (EBL_c09140), nrdA (EBL_c13040); ribonucleoside-diphosphate reductase beta chain: nrdF (EBL_c09130), nrdB (EBL_c13030).
Step 2: dADP <=> dATP. ATP + dADP <=> ADP + dATP (R01137, EC 2.7.4.6). Catalysed by nucleoside-diphosphate kinase: ndk (EBL_c10380).
Step 3: New starting compound: GDP => dGDP. dGDP + Thioredoxin disulfide + H2O <=> GDP + Thioredoxin (R02019, EC 1.17.4.1). Catalysed by ribonucleoside-diphosphate reductase alpha chain: nrdE, nrdA; ribonucleoside-diphosphate reductase beta chain: nrdF, nrdB.
Step 4: dGDP <=> dGTP. ATP + dGDP <=> ADP + dGTP (R01857, EC 2.7.4.6). Catalysed by nucleoside-diphosphate kinase: ndk.
Step 5: New starting compound: CDP => dCDP. dCDP + Thioredoxin disulfide + H2O <=> Thioredoxin + CDP (R02024, EC 1.17.4.1). Catalysed by ribonucleoside-diphosphate reductase alpha chain: nrdE, nrdA; ribonucleoside-diphosphate reductase beta chain: nrdF, nrdB.
Step 6: dCDP <=> dCTP. ATP + dCDP <=> ADP + dCTP (R02326, EC 2.7.4.6). Catalysed by nucleoside-diphosphate kinase: ndk.
Step 7: New starting compound: UDP <=> dUDP. dUDP + Thioredoxin disulfide + H2O <=> Thioredoxin + UDP (R02018, EC 1.17.4.1). Catalysed by ribonucleoside-diphosphate reductase alpha chain: nrdE, nrdA; ribonucleoside-diphosphate reductase beta chain: nrdF, nrdB.
Step 8: dUDP <=> dUTP. ATP + dUDP <=> ADP + dUTP (R02331, EC 2.7.4.6). Catalysed by nucleoside-diphosphate kinase: ndk.

## Pyrimidine deoxyribonucleotide biosynthesis, UDP => dTTP (module M00938, complete in this genome)
Step 1: UDP <=> dUDP. Reaction R02018 (nrdE, nrdA, nrdF, nrdB), as in step 7 of module M00053.
Step 2: dUDP <=> dUTP. Reaction R02331 (ndk), as in step 8 of module M00053.
Step 3: dUTP => dUMP. dUTP + H2O <=> dUMP + Diphosphate (R02100, EC 3.6.1.23). Catalysed by dUTP diphosphatase: dut (EBL_c39130).
Step 4: dUMP => dTMP. dUMP + 5,10-Methylenetetrahydrofolate <=> Dihydrofolate + dTMP (R02101, EC 2.1.1.45). Catalysed by thymidylate synthase: thyA (EBL_c08030).
Step 5: dTMP => dTDP. ATP + dTMP <=> ADP + dTDP (R02094, EC 2.7.4.9). Catalysed by dTMP kinase: tmk (EBL_c24020).
Step 6: dTDP <=> dTTP. ATP + dTDP <=> ADP + dTTP (R02093, EC 2.7.4.6). Catalysed by nucleoside-diphosphate kinase: ndk.

## Guanine ribonucleotide biosynthesis, IMP => GDP,GTP (module M00050, complete in this genome)
Step 1: IMP => Xanthosine 5'-phosphate. IMP + NAD+ + H2O <=> Xanthosine 5'-phosphate + NADH + H+ (R01130, EC 1.1.1.205). Catalysed by IMP dehydrogenase: guaB (EBL_c10520).
Step 2: Xanthosine 5'-phosphate => GMP. ATP + Xanthosine 5'-phosphate + Ammonia <=> AMP + Diphosphate + GMP (R01230, EC 6.3.5.2). Catalysed by GMP synthase (glutamine-hydrolysing): guaA (EBL_c10530). Alternatively: ATP + Xanthosine 5'-phosphate + L-Glutamine + H2O <=> AMP + Diphosphate + GMP + L-Glutamate (R01231, EC 6.3.5.2). Catalysed by GMP synthase (glutamine-hydrolysing): guaA.
Step 3: GMP <=> GDP. ATP + GMP <=> ADP + GDP (R00332, EC 2.7.4.8). Catalysed by guanylate kinase: EBL_c39230.
Step 4: GDP <=> GTP. ATP + GDP <=> ADP + GTP (R00330, EC 2.7.4.6). Catalysed by nucleoside-diphosphate kinase: ndk.

## Pyrimidine ribonucleotide biosynthesis, UMP => UDP/UTP,CDP/CTP (module M00052, complete in this genome)
Step 1: UMP <=> UDP. ATP + UMP <=> ADP + UDP (R00158, EC 2.7.4.22). Catalysed by uridylate kinase: pyrH (EBL_c31940).
Step 2: UDP <=> UTP. ATP + UDP <=> ADP + UTP (R00156, EC 2.7.4.6). Catalysed by nucleoside-diphosphate kinase: ndk.
Step 3: UTP => CTP. ATP + UTP + Ammonia <=> ADP + Orthophosphate + CTP (R00571, EC 6.3.4.2). Catalysed by CTP synthase: pyrG (EBL_c08450). Alternatively: ATP + UTP + L-Glutamine + H2O <=> ADP + Orthophosphate + CTP + L-Glutamate (R00573, EC 6.3.4.2). Catalysed by CTP synthase: pyrG.
Step 4: CTP <=> CDP. ATP + CDP <=> ADP + CTP (R00570, EC 2.7.4.6). Catalysed by nucleoside-diphosphate kinase: ndk.

## Adenine ribonucleotide biosynthesis, IMP => ADP,ATP (module M00049, complete in this genome)
Step 1: IMP => N6-(1,2-Dicarboxyethyl)-AMP. GTP + IMP + L-Aspartate <=> GDP + Orthophosphate + N6-(1,2-Dicarboxyethyl)-AMP (R01135, EC 6.3.4.4). Catalysed by adenylosuccinate synthase: EBL_c35700.
Step 2: N6-(1,2-Dicarboxyethyl)-AMP => AMP. N6-(1,2-Dicarboxyethyl)-AMP <=> Fumarate + AMP (R01083, EC 4.3.2.2). Catalysed by adenylosuccinate lyase: purB (EBL_c23730).
Step 3: AMP <=> ADP. ATP + AMP <=> 2 ADP (R00127, EC 2.7.4.3). Catalysed by adenylate kinase: adk (EBL_c28500).
Step 4: ADP <=> ATP. ATP + NDP <=> ADP + Nucleoside triphosphate (R00331, EC 2.7.4.6). Catalysed by nucleoside-diphosphate kinase: ndk.

## Adenine ribonucleotide degradation, AMP => Urate (module M00958, partly present)
Step 1: AMP => IMP. Reaction R00181. No gene is listed for this step.
Step 2: IMP => Inosine. IMP + H2O <=> Inosine + Orthophosphate (R01126, EC 3.1.3.5, 3.1.3.-). Catalysed by 5'-nucleotidase: nagD (EBL_c27010); 5'/3'-nucleotidase: surE (EBL_c08700); 5'-nucleotidase / UDP-sugar diphosphatase: ushA (EBL_c28440); GMP/IMP 5'-nucleotidase: yrfG (EBL_c02300).
Step 3: From the substrate of step 1: AMP => Adenosine. AMP + H2O <=> Adenosine + Orthophosphate (R00183, EC 3.1.3.5). Catalysed by 5'-nucleotidase: nagD; 5'/3'-nucleotidase: surE; 5'-nucleotidase / UDP-sugar diphosphatase: ushA.
Step 4: Adenosine => Inosine. Adenosine + H2O <=> Inosine + Ammonia (R01560, EC 3.5.4.4). Catalysed by adenosine deaminase: add (EBL_c22620); purine-nucleoside/S-methyl-5'-thioadenosine phosphorylase / adenosine deaminase: yfiH (EBL_c09690).
Step 5: Inosine <=> Hypoxanthine. Inosine + Orthophosphate <=> Hypoxanthine + alpha-D-Ribose 1-phosphate (R01863, EC 2.4.2.1). Catalysed by purine-nucleoside phosphorylase: xapA (EBL_c11080); purine-nucleoside phosphorylase: deoD (EBL_c33640); purine-nucleoside/S-methyl-5'-thioadenosine phosphorylase / adenosine deaminase: yfiH; purine/pyrimidine-nucleoside phosphorylase: EBL_c29350.
Step 6: Hypoxanthine => Xanthine. Reaction R01768 or R01769. No gene is listed for this step.
Step 7: Xanthine => Urate. Reaction R02103 or R02107. No gene is listed for this step.

## Guanine ribonucleotide degradation, GMP => Urate (module M00959, partly present)
Step 1: GMP => Guanosine. GMP + H2O <=> Guanosine + Orthophosphate (R01227, EC 3.1.3.5, 3.1.3.-). Catalysed by 5'-nucleotidase: nagD; 5'/3'-nucleotidase: surE; 5'-nucleotidase / UDP-sugar diphosphatase: ushA; GMP/IMP 5'-nucleotidase: yrfG.
Step 2: Guanosine <=> Guanine. Guanosine + Orthophosphate <=> Guanine + alpha-D-Ribose 1-phosphate (R02147, EC 2.4.2.1). Catalysed by purine-nucleoside phosphorylase: xapA; purine-nucleoside phosphorylase: deoD; purine-nucleoside/S-methyl-5'-thioadenosine phosphorylase / adenosine deaminase: yfiH; purine/pyrimidine-nucleoside phosphorylase: EBL_c29350.
Step 3: Guanine => Xanthine. Reaction R01676. No gene is listed for this step.
Step 4: Xanthine => Urate. Reaction R02103 or R02107. No gene is listed for this step.

## Further reactions
AMP => Adenine. AMP + H2O <=> Adenine + D-Ribose 5-phosphate (R00182, EC 3.2.2.4). Catalysed by AMP nucleosidase: amn (EBL_c15230); pyrimidine/purine-5'-nucleotide nucleosidase: ygdH (EBL_c08290).
Adenine <=> AMP. AMP + Diphosphate <=> Adenine + 5-Phospho-alpha-D-ribose 1-diphosphate (R00190, EC 2.4.2.7). Catalysed by adenine phosphoribosyltransferase: apt (EBL_c28550).
Hypoxanthine => IMP. IMP + Diphosphate <=> Hypoxanthine + 5-Phospho-alpha-D-ribose 1-diphosphate (R01132, EC 2.4.2.8). Catalysed by hypoxanthine phosphoribosyltransferase: hpt (EBL_c32260).
GMP => IMP. IMP + Ammonia + NADP+ <=> GMP + NADPH + H+ (R01134, EC 1.7.1.7). Catalysed by GMP reductase: guaC (EBL_c32530).
dGTP => Deoxyguanosine. dGTP + H2O <=> Deoxyguanosine + Triphosphate (R01856, EC 3.1.5.1). Catalysed by dGTPase: dgt (EBL_c32030).
dGMP => Deoxyguanosine. dGMP + H2O <=> Deoxyguanosine + Orthophosphate (R01968, EC 3.1.3.5, 3.1.3.89). Catalysed by 5'-nucleotidase: nagD; 5'/3'-nucleotidase: surE; 5'-deoxynucleotidase: yfbR (EBL_c12630); 5'-nucleotidase / UDP-sugar diphosphatase: ushA.
Deoxyguanosine <=> Guanine. Deoxyguanosine + Orthophosphate <=> Guanine + 2-Deoxy-D-ribose 1-phosphate (R01969, EC 2.4.2.1). Catalysed by purine-nucleoside phosphorylase: xapA; purine-nucleoside phosphorylase: deoD.
Guanine => GMP. GMP + Diphosphate <=> Guanine + 5-Phospho-alpha-D-ribose 1-diphosphate (R01229, EC 2.4.2.22, 2.4.2.8). Catalysed by hypoxanthine phosphoribosyltransferase: hpt; xanthine phosphoribosyltransferase: gpt (EBL_c31220).
dGMP <=> dGDP. ATP + dGMP <=> ADP + dGDP (R02090, EC 2.7.4.8). Catalysed by guanylate kinase: EBL_c39230.
CMP => Cytosine. CMP + H2O <=> Cytosine + D-Ribose 5-phosphate (R00510, EC 3.2.2.10). Catalysed by pyrimidine/purine-5'-nucleotide nucleosidase: ygdH.
Cytosine => Uracil. Cytosine + H2O <=> Uracil + Ammonia (R00974, EC 3.5.4.1). Catalysed by cytosine/creatinine deaminase: codA (EBL_c02510).
Uracil => UMP. UMP + Diphosphate <=> Uracil + 5-Phospho-alpha-D-ribose 1-diphosphate (R00966, EC 2.4.2.9). Catalysed by uracil phosphoribosyltransferase: upp (EBL_c10620).
UMP => Uridine. UMP + H2O <=> Uridine + Orthophosphate (R00963, EC 3.1.3.5, 3.1.3.-). Catalysed by 5'-nucleotidase: nagD; 5'/3'-nucleotidase: surE; pyrimidine 5'-nucleotidase: yjjG (EBL_c33760); 5'-nucleotidase / UDP-sugar diphosphatase: ushA.
Uridine => UMP. ATP + Uridine <=> ADP + UMP (R00964, EC 2.7.1.48). Catalysed by uridine kinase: udk (EBL_c14420).
UMP => Uracil. UMP + H2O <=> Uracil + D-Ribose 5-phosphate (R12955, EC 3.2.2.10). Catalysed by pyrimidine/purine-5'-nucleotide nucleosidase: ygdH.
Uridine => UMP. GTP + Uridine <=> GDP + UMP (R00968, EC 2.7.1.48). Catalysed by uridine kinase: udk.
Uridine <=> Uracil. Uridine + Orthophosphate <=> Uracil + alpha-D-Ribose 1-phosphate (R01876, EC 2.4.2.2, 2.4.2.3). Catalysed by uridine phosphorylase: udp (EBL_c37590); purine/pyrimidine-nucleoside phosphorylase: EBL_c29350.
CMP => Cytidine. CMP + H2O <=> Cytidine + Orthophosphate (R00511, EC 3.1.3.5, 3.1.3.-). Catalysed by 5'-nucleotidase: nagD; 5'/3'-nucleotidase: surE; pyrimidine 5'-nucleotidase: yjjG; 5'-nucleotidase / UDP-sugar diphosphatase: ushA.
Cytidine => CMP. ATP + Cytidine <=> ADP + CMP (R00513, EC 2.7.1.48). Catalysed by uridine kinase: udk.
CMP <=> CDP. ATP + CMP <=> ADP + CDP (R00512, EC 2.7.4.25). Catalysed by CMP/dCMP kinase: cmk (EBL_c25090).
Cytidine => CMP. GTP + Cytidine <=> GDP + CMP (R00517, EC 2.7.1.48). Catalysed by uridine kinase: udk.
Cytidine => Uridine. Cytidine + H2O <=> Uridine + Ammonia (R01878, EC 3.5.4.5). Catalysed by cytidine deaminase: cdd (EBL_c13610).
Cytidine <=> Cytosine. Cytidine + Orthophosphate <=> Cytosine + alpha-D-Ribose 1-phosphate (R02296, EC 2.4.2.2). Catalysed by purine/pyrimidine-nucleoside phosphorylase: EBL_c29350.
dCTP => dCMP. dCTP + H2O <=> dCMP + Diphosphate (R01668, EC 3.6.1.65). Catalysed by (d)CTP diphosphatase: nudG (EBL_c23440).
dUMP => dUDP. ATP + dUMP <=> ADP + dUDP (R02098, EC 2.7.4.9). Catalysed by dTMP kinase: tmk.
dUMP => Deoxyuridine. dUMP + H2O <=> Deoxyuridine + Orthophosphate (R02102, EC 3.1.3.5, 3.1.3.89, 3.1.3.-). Catalysed by 5'-nucleotidase: nagD; 5'/3'-nucleotidase: surE; 5'-deoxynucleotidase: yfbR; pyrimidine 5'-nucleotidase: yjjG; 5'-nucleotidase / UDP-sugar diphosphatase: ushA.
Deoxyuridine => dUMP. ATP + Deoxyuridine <=> ADP + dUMP (R02099, EC 2.7.1.21). Catalysed by thymidine kinase: EBL_c18980.
dCMP => Deoxycytidine. dCMP + H2O <=> Deoxycytidine + Orthophosphate (R01664, EC 3.1.3.5, 3.1.3.89, 3.1.3.-). Catalysed by 5'-nucleotidase: nagD; 5'/3'-nucleotidase: surE; 5'-deoxynucleotidase: yfbR; pyrimidine 5'-nucleotidase: yjjG; 5'-nucleotidase / UDP-sugar diphosphatase: ushA.
dCMP <=> dCDP. ATP + dCMP <=> ADP + dCDP (R01665, EC 2.7.4.25). Catalysed by CMP/dCMP kinase: cmk.
Deoxycytidine => Deoxyuridine. Deoxycytidine + H2O <=> Deoxyuridine + Ammonia (R02485, EC 3.5.4.5). Catalysed by cytidine deaminase: cdd.
dCTP => dUTP. dCTP + H2O <=> dUTP + Ammonia (R02325, EC 3.5.4.13). Catalysed by dCTP deaminase: dcd (EBL_c14430).
dTMP => Thymidine. dTMP + H2O <=> Thymidine + Orthophosphate (R01569, EC 3.1.3.5, 3.1.3.89, 3.1.3.-). Catalysed by 5'-nucleotidase: nagD; 5'/3'-nucleotidase: surE; 5'-deoxynucleotidase: yfbR; pyrimidine 5'-nucleotidase: yjjG; 5'-nucleotidase / UDP-sugar diphosphatase: ushA.
Thymidine => dTMP. ATP + Thymidine <=> ADP + dTMP (R01567, EC 2.7.1.21). Catalysed by thymidine kinase: EBL_c18980.
dTMP => Thymine. dTMP + H2O <=> Thymine + 2-Deoxy-D-ribose 1-phosphate (R12956, EC 3.2.2.10). Catalysed by pyrimidine/purine-5'-nucleotide nucleosidase: ygdH.
Thymidine <=> Thymine. Thymidine + Orthophosphate <=> Thymine + 2-Deoxy-D-ribose 1-phosphate (R01570, EC 2.4.2.2, 2.4.2.4). Catalysed by thymidine phosphorylase: deoA (EBL_c33660); purine/pyrimidine-nucleoside phosphorylase: EBL_c29350.
dTTP => dTMP. dTTP + H2O <=> dTMP + Diphosphate (R11323, EC 3.6.1.9, 3.6.1.-). Catalysed by nucleoside triphosphate diphosphatase: mazG (EBL_c08440); nucleoside triphosphate pyrophosphatase: yhdE (EBL_c03460).
Inosine <=> IMP. ATP + Inosine <=> ADP + IMP (R01131, EC 2.7.1.73). Catalysed by inosine kinase: gsk (EBL_c28470).
Adenosine <=> Adenine. Adenosine + Orthophosphate <=> Adenine + alpha-D-Ribose 1-phosphate (R01561, EC 2.4.2.1). Catalysed by purine-nucleoside phosphorylase: xapA; purine-nucleoside phosphorylase: deoD; purine-nucleoside/S-methyl-5'-thioadenosine phosphorylase / adenosine deaminase: yfiH; purine/pyrimidine-nucleoside phosphorylase: EBL_c29350.
Xanthine => Xanthosine 5'-phosphate. Xanthosine 5'-phosphate + Diphosphate <=> Xanthine + 5-Phospho-alpha-D-ribose 1-diphosphate (R02142, EC 2.4.2.22, 2.4.2.8). Catalysed by hypoxanthine phosphoribosyltransferase: hpt; xanthine phosphoribosyltransferase: gpt.
Xanthosine 5'-phosphate => Xanthosine. Xanthosine 5'-phosphate + H2O <=> Xanthosine + Orthophosphate (R02719, EC 3.1.3.5). Catalysed by 5'-nucleotidase: nagD; 5'/3'-nucleotidase: surE; 5'-nucleotidase / UDP-sugar diphosphatase: ushA.
Xanthosine <=> Xanthine. Xanthosine + Orthophosphate <=> Xanthine + alpha-D-Ribose 1-phosphate (R02297, EC 2.4.2.1). Catalysed by purine-nucleoside phosphorylase: xapA; purine-nucleoside phosphorylase: deoD; purine/pyrimidine-nucleoside phosphorylase: EBL_c29350.
ATP => AMP. ATP + H2O <=> AMP + Diphosphate (R00087, EC 3.6.1.9). Catalysed by nucleoside triphosphate diphosphatase: mazG.
ATP => dATP. ATP + Formate <=> dATP + CO2 + H2O (R11634, EC 1.1.98.6). Catalysed by ribonucleoside-triphosphate reductase (formate): nrdD (EBL_c35120).
GTP => GMP. GTP + H2O <=> GMP + Diphosphate (R00426, EC 3.6.1.9). Catalysed by nucleoside triphosphate diphosphatase: mazG.
GTP => dGTP. GTP + Formate <=> dGTP + CO2 + H2O (R11633, EC 1.1.98.6). Catalysed by ribonucleoside-triphosphate reductase (formate): nrdD.
UTP => UMP. UTP + H2O <=> UMP + Diphosphate (R00662, EC 3.6.1.9, 3.6.1.-). Catalysed by nucleoside triphosphate diphosphatase: mazG; nucleoside triphosphate pyrophosphatase: yhdE; UTP pyrophosphatase: ygjP (EBL_c04670).
UTP => dUTP. UTP + Formate <=> dUTP + CO2 + H2O (R11635, EC 1.1.98.6). Catalysed by ribonucleoside-triphosphate reductase (formate): nrdD.
CTP => CMP. CTP + H2O <=> CMP + Diphosphate (R00515, EC 3.6.1.65, 3.6.1.9, 3.6.1.-). Catalysed by nucleoside triphosphate diphosphatase: mazG; nucleoside triphosphate pyrophosphatase: yhdE; (d)CTP diphosphatase: nudG.
CTP => dCTP. CTP + Formate <=> dCTP + CO2 + H2O (R11636, EC 1.1.98.6). Catalysed by ribonucleoside-triphosphate reductase (formate): nrdD.
Guanosine <=> GMP. ATP + Guanosine <=> ADP + GMP (R01228, EC 2.7.1.73). Catalysed by inosine kinase: gsk.
XTP => Xanthosine 5'-phosphate. XTP + H2O <=> Xanthosine 5'-phosphate + Diphosphate (R02720, EC 3.6.1.66). Catalysed by XTP/dITP diphosphohydrolase: rdgB (EBL_c05650).
dIDP <=> dITP. ATP + dIDP <=> ADP + dITP (R03530, EC 2.7.4.6). Catalysed by nucleoside-diphosphate kinase: ndk.
dITP => 2'-Deoxyinosine 5'-phosphate. dITP + H2O <=> 2'-Deoxyinosine 5'-phosphate + Diphosphate (R03531, EC 3.6.1.66). Catalysed by XTP/dITP diphosphohydrolase: rdgB.
2'-Deoxyinosine 5'-phosphate => Deoxyinosine. 2'-Deoxyinosine 5'-phosphate + H2O <=> Deoxyinosine + Orthophosphate (R12958, EC 3.1.3.5, 3.1.3.89). Catalysed by 5'-nucleotidase: nagD; 5'/3'-nucleotidase: surE; 5'-deoxynucleotidase: yfbR; 5'-nucleotidase / UDP-sugar diphosphatase: ushA.
Deoxyinosine <=> Hypoxanthine. Deoxyinosine + Orthophosphate <=> Hypoxanthine + 2-Deoxy-D-ribose 1-phosphate (R02748, EC 2.4.2.1). Catalysed by purine-nucleoside phosphorylase: xapA; purine-nucleoside phosphorylase: deoD.
XTP => XDP. XTP + H2O <=> XDP + Orthophosphate (R12589, EC 3.6.1.73). Catalysed by inosine/xanthosine triphosphatase: yjjX (EBL_c33530).
ITP => IDP. ITP + H2O <=> IDP + Orthophosphate (R00719, EC 3.6.1.73). Catalysed by inosine/xanthosine triphosphatase: yjjX.
IDP <=> ITP. ATP + IDP <=> ADP + ITP (R00722, EC 2.7.4.6). Catalysed by nucleoside-diphosphate kinase: ndk.
dAMP <=> dADP. ATP + dAMP <=> ADP + dADP (R01547, EC 2.7.4.3). Catalysed by adenylate kinase: adk.
dAMP => Deoxyadenosine. dAMP + H2O <=> Deoxyadenosine + Orthophosphate (R02088, EC 3.1.3.5, 3.1.3.89). Catalysed by 5'-nucleotidase: nagD; 5'/3'-nucleotidase: surE; 5'-deoxynucleotidase: yfbR; 5'-nucleotidase / UDP-sugar diphosphatase: ushA.
Deoxyadenosine => Deoxyinosine. Deoxyadenosine + H2O <=> Deoxyinosine + Ammonia (R02556, EC 3.5.4.4). Catalysed by adenosine deaminase: add.
Deoxyadenosine <=> Adenine. Deoxyadenosine + Orthophosphate <=> Adenine + 2-Deoxy-D-ribose 1-phosphate (R02557, EC 2.4.2.1). Catalysed by purine-nucleoside phosphorylase: xapA; purine-nucleoside phosphorylase: deoD.

## Modules complete in this genome
Adenine ribonucleotide biosynthesis, IMP => ADP,ATP (M00049)
Guanine ribonucleotide biosynthesis, IMP => GDP,GTP (M00050)
Pyrimidine ribonucleotide biosynthesis, UMP => UDP/UTP,CDP/CTP (M00052)
Deoxyribonucleotide biosynthesis, ADP/GDP/CDP/UDP => dATP/dGTP/dCTP/dUTP (M00053)
Pyrimidine deoxyribonucleotide biosynthesis, UDP => dTTP (M00938)
